Pathway: Propanoate metabolism - Escherichia coli O44:H18 042 (EAEC)
KEGG pathway elo00640
Organism: Escherichia coli O44:H18 042 (EAEC) (Prokaryotes > Bacteria > Enterobacteria > Escherichia)
Genes are placed on KEGG's reference pathway by orthology. The organism may not use every step.
Class: Metabolism > Carbohydrate metabolism

Reactions
  Propenoyl-CoA <=> 3-Hydroxypropionyl-CoA. 3-Hydroxypropionyl-CoA <=> Propenoyl-CoA + H2O (R03045, EC 4.2.1.17). Catalysed by 3-hydroxyacyl-CoA dehydrogenase / enoyl-CoA hydratase / 3-hydroxybutyryl-CoA epimerase: fadJ (EC042_2581); 3-hydroxyacyl-CoA dehydrogenase / enoyl-CoA hydratase / 3-hydroxybutyryl-CoA epimerase / enoyl-CoA isomerase: fadB (EC042_4224).
  (R)-Methylmalonyl-CoA <=> Succinyl-CoA (R00833, EC 5.4.99.2). Catalysed by methylmalonyl-CoA mutase: sbm (EC042_3126).
  Oxaloacetate + Propanoyl-CoA <=> 2-Methylcitrate. 2-Methylcitrate + CoA <=> Propanoyl-CoA + Oxaloacetate + H2O (R00931, EC 2.3.3.5). Catalysed by 2-methylcitrate synthase: prpC (EC042_0369).
  2-Methylcitrate => (Z)-But-2-ene-1,2,3-tricarboxylate. 2-Methylcitrate <=> (Z)-But-2-ene-1,2,3-tricarboxylate + H2O (R04424, EC 4.2.1.79). Catalysed by 2-methylcitrate dehydratase: prpD (EC042_0370).
  (Z)-But-2-ene-1,2,3-tricarboxylate <=> (2S,3R)-3-Hydroxybutane-1,2,3-tricarboxylate. (2S,3R)-3-Hydroxybutane-1,2,3-tricarboxylate <=> (Z)-But-2-ene-1,2,3-tricarboxylate + H2O (R04425, EC 4.2.1.99). Catalysed by aconitate hydratase 2 / 2-methylisocitrate dehydratase: acnB (EC042_0117); aconitate hydratase A / 2-methylisocitrate dehydratase: acnA (EC042_1401).
  (2S,3R)-3-Hydroxybutane-1,2,3-tricarboxylate <=> Succinate. (2S,3R)-3-Hydroxybutane-1,2,3-tricarboxylate <=> Pyruvate + Succinate (R00409, EC 4.1.3.30). Catalysed by isocitrate/methylisocitrate lyase: aceA (EC042_4377); methylisocitrate lyase: prpB (EC042_0367).
  Propanoyl-CoA <=> Propionyladenylate. Propionyladenylate + CoA <=> AMP + Propanoyl-CoA (R00926, EC 6.2.1.1, 6.2.1.17). Catalysed by acetyl-CoA synthetase: acs (EC042_4440); propionyl-CoA synthetase: prpE (EC042_0371).
  Propionyladenylate <=> Propanoate. ATP + Propanoate <=> Diphosphate + Propionyladenylate (R01354, EC 6.2.1.1, 6.2.1.17). Catalysed by acetyl-CoA synthetase: acs; propionyl-CoA synthetase: prpE.
  Propanoyl phosphate <=> Propanoyl-CoA. Propanoyl-CoA + Orthophosphate <=> Propanoyl phosphate + CoA (R00921, EC 2.3.1.8). Catalysed by phosphate acetyltransferase: pta (EC042_2538).
  Propanoyl-CoA => Succinyl-CoA. Propanoyl-CoA + Succinate <=> Succinyl-CoA + Propanoate (R11773, EC 2.8.3.27). Catalysed by propionyl-CoA:succinyl-CoA transferase: EC042_3129.
  2-Oxobutanoate <=> Propanoyl-CoA. 2-Oxobutanoate + CoA <=> Propanoyl-CoA + Formate (R06987, EC 2.3.1.54). Catalysed by formate C-acetyltransferase: pflB (EC042_0993), tdcE (EC042_3406).
  Enzyme N6-(dihydrolipoyl)lysine => Enzyme N6-(lipoyl)lysine. Enzyme N6-(dihydrolipoyl)lysine + NAD+ <=> Enzyme N6-(lipoyl)lysine + NADH + H+ (R07618, EC 1.8.1.4). Catalysed by dihydrolipoyl dehydrogenase: lpdA (EC042_0115).
  Propanoate <=> Propanoyl phosphate. ATP + Propanoate <=> ADP + Propanoyl phosphate (R01353, EC 2.7.2.1, 2.7.2.15). Catalysed by acetate kinase: ackA (EC042_2537); propionate kinase: tdcD (EC042_3407).
  Propenoyl-CoA => Propanoyl-CoA. Propanoyl-CoA + NADP+ <=> Propenoyl-CoA + NADPH + H+ (R00919, EC 1.3.1.-). Catalysed by acrylyl-CoA reductase (NADPH): EC042_3537.
  beta-Alanine <=> 3-Oxopropanoate. beta-Alanine + 2-Oxoglutarate <=> 3-Oxopropanoate + L-Glutamate (R00908, EC 2.6.1.19). Catalysed by 4-aminobutyrate aminotransferase: puuE (EC042_1430); 4-aminobutyrate aminotransferase / (S)-3-amino-2-methylpropionate transaminase / 5-aminovalerate transaminase: gabT (EC042_2859).
  Acetyl-CoA => Malonyl-CoA. ATP + Acetyl-CoA + HCO3- <=> ADP + Orthophosphate + Malonyl-CoA (R00742, EC 6.4.1.2). Catalysed by acetyl-CoA carboxylase, biotin carboxylase subunit: accC (EC042_3539); acetyl-CoA carboxylase carboxyl transferase subunit alpha: accA (EC042_0183); acetyl-CoA carboxylase carboxyl transferase subunit beta: accD (EC042_2557); acetyl-CoA carboxylase biotin carboxyl carrier protein: accB (EC042_3538).
  (S)-Methylmalonyl-CoA => Propanoyl-CoA. (S)-Methylmalonyl-CoA <=> Propanoyl-CoA + CO2 (R00923, EC 4.1.1.-). Catalysed by methylmalonyl-CoA decarboxylase: mmcD (EC042_3128).
  Succinate <=> Succinyl-CoA. ATP + Succinate + CoA <=> ADP + Orthophosphate + Succinyl-CoA (R00405, EC 6.2.1.5). Catalysed by succinyl-CoA synthetase alpha subunit: sucD (EC042_0746); succinyl-CoA synthetase beta subunit: sucC (EC042_0745).
  Glycerone phosphate => Methylglyoxal. Glycerone phosphate <=> Methylglyoxal + Orthophosphate (R01016, EC 4.2.3.3). Catalysed by methylglyoxal synthase: mgsA (EC042_1049).
  Methylglyoxal => Hydroxyacetone. Methylglyoxal + NADPH + H+ <=> Hydroxyacetone + NADP+ (R02528, EC 1.1.1.-). Catalysed by NADP-dependent alcohol dehydrogenase: EC042_3300.
  Hydroxyacetone => Propane-1,2-diol. Propane-1,2-diol + NAD+ <=> Hydroxyacetone + NADH + H+ (R10717, EC 1.1.1.6). Catalysed by glycerol dehydrogenase: gldA (EC042_4321).
  Propane-1,2-diol <=> (S)-Lactaldehyde. Propane-1,2-diol + NAD+ <=> (S)-Lactaldehyde + NADH + H+ (R02257, EC 1.1.1.77). Catalysed by lactaldehyde reductase: fucO (EC042_2997).
  Methylglyoxal => Hydroxyacetone. Methylglyoxal + NADH + H+ <=> Hydroxyacetone + NAD+ (R10718, EC 1.1.1.-). Catalysed by methylglyoxal reductase: EC042_1937.
  (S)-Lactaldehyde <=> Methylglyoxal. (S)-Lactaldehyde + NAD+ <=> Methylglyoxal + NADH + H+ (R10715, EC 1.1.1.6). Catalysed by glycerol dehydrogenase: gldA.

Modules complete in this genome
  Methylcitrate cycle (M00982)
